One subsystem of AGORA2 Escherichia coli Envira 8 11, a genome-scale metabolic model of Escherichia coli Envira 8 11, version 2.01: 39 reactions and 37 genes.

1. R07384
   CMP + 2 H+ + Plasmenylethanolamine <=> 1-Alkenyl-2-acylglycerol + CDP-ethanolamine(1-)  (cytosol)
   Genes: WP_000964131.1 or ECENVIRA811_RS02705
   MetaNetX MNXR17268

2. Ethanolamine ammonia-lyase, EC 4.3.1.7
   Ethanolamine => Acetaldehyde + Ammonium  (cytosol)
   Genes: (ECENVIRA811_RS16280 or WP_000769961.1) or (ECENVIRA811_RS16275 or WP_000372364.1) or (ECENVIRA811_RS09155 or WP_000423729.1)
   Rhea 15316; KEGG R00749; MetaNetX MNXR97968

3. Ethanolamine phosphorylase, EC 4.99.1.-
   Ethanolamine + phosphate => (2-Aminoethyl)phosphonate + Hydrogen peroxide  (cytosol)
   Genes: ECENVIRA811_RS22145
   MetaNetX MNXR15609

4. glucosamine-1-phosphate N-acetyltransferase, EC 2.3.1.157
   Acetyl-CoA + D-Glucosamine 1-phosphate => N-Acetyl-D-glucosamine 1-phosphate + CoA + H+  (cytosol)
   Genes: 1115997.3.4903_5_4.peg
   MetaNetX MNXR2417

5. glutamine synthetase (uaaAgld), EC 6.3.1.2
   ATP + Ammonium + Undecaprenyl-diphospho-N-acetylmuramoyl-(N-acetylglucosamine)-L-alanyl-D-glutamyl-L-lysyl-D-alanyl-D-alanine => ADP + H+ + phosphate + Undecaprenyl-diphospho-N-acetylmuramoyl-(N-acetylglucosamine)-L-alanyl-D-glutaminyl-L-lysyl-D-alanyl-D-alanine  (cytosol)
   Genes: ECENVIRA811_RS24990
   MetaNetX MNXR83019

6. 3-hydroxybutyryl-CoA dehydrogenase, EC 1.1.1.157
   3-hydroxyadipyl-CoA + NAD+ => 2 H+ + NADH + 3-Oxoadipyl-CoA  (cytosol)

7. Hexadecanoyl(palmitoyl)-glycerol-3-phosphate O-acyltransferase
   Glycerol 3-phosphate + fa6coa,Iso-C16:0 CoA Isohexadecanoyl-CoA <=> 1-hexadecanoyl-sn-glycerol 3-phosphate + CoA  (cytosol)
   Genes: (WP_001272796.1 or ECENVIRA811_RS25975) or (ECENVIRA811_RS08390 and ECENVIRA811_RS20635)
   MetaNetX MNXR80496

8. phosphoglucosamine mutase, EC 5.4.2.10
   D-Glucosamine 1-phosphate <=> D-Glucosamine 6-phosphate  (cytosol)
   Genes: 1115997.3.4302_3.peg
   MetaNetX MNXR4183

9. Stearoyl-glycerol-3-phosphate O-acyltransferase
   Glycerol 3-phosphate + Stearoyl-CoA (n-C18:0CoA) => 1-octadecanoyl-sn-glycerol 3-phosphate + CoA  (cytosol)
   Genes: (ECENVIRA811_RS25975 or WP_001272796.1) or (ECENVIRA811_RS20635 and ECENVIRA811_RS08390)
   MetaNetX MNXR92341

10. Tetradecanoyl-CoA(myristoyl)-glycerol-3-phosphate O-acyltransferase
   Glycerol 3-phosphate + Tetradecanoyl-CoA (n-C14:0CoA) <=> 1-tetradecanoyl-sn-glycerol 3-phosphate + CoA  (cytosol)
   Genes: (WP_001272796.1 or ECENVIRA811_RS25975) or (ECENVIRA811_RS20635 and ECENVIRA811_RS08390)
   MetaNetX MNXR28660

11. dTDP-4-amino-4,6-dideoxy-D-glucose transaminase, EC 2.6.1.59
   dTDP-4-dehydro-6-deoxy-alpha-D-glucose(2-) + L-glutamate => 2-Oxoglutarate + dTDP-4-amino-4,6-dideoxy-D-galactose  (cytosol)
   Genes: ECENVIRA811_RS24575
   MetaNetX MNXR76035

12. dTDP-4-amino-4,6-dideoxy-D-glucose acetyltransferase, EC 2.3.1.210
   Acetyl-CoA + dTDP-4-amino-4,6-dideoxy-D-galactose => CoA + dTDP-4-acetamido-4,6-dideoxy-D-galactose + H+  (cytosol)
   Genes: ECENVIRA811_RS24570
   MetaNetX MNXR94268

13. DTDP-4-Dehydrorhamnose 3, 5-Epimerase, EC 5.1.3.13
   dTDP-4-dehydro-6-deoxy-alpha-D-glucose(2-) => dTDP-4-dehydro-6-deoxy-L-mannose(2-)  (cytosol)
   MetaNetX MNXR74752

14. myristoyl-lipoteichoic acid synthesis (n=24), linked, N-acetylglucosamine substituted, EC 2.7.8.-
   Myristoyllipoteichoic acid (n=24), linked, unsubstituted + 24 UDP-N-acetyl-alpha-D-glucosamine(2-) <=> 24 H+ + Myristoyllipoteichoic acid (n=24), linked, N-acetyl-D-glucosamine + 24 UDP  (cytosol)
   Genes: ECENVIRA811_RS24540
   MetaNetX MNXR67455

15. palmitoyl-lipoteichoic acid synthesis (n=24), linked, N-acetylglucosamine substituted, EC 2.7.8.-
   Palmitoyllipoteichoic acid (n=24), linked, unsubstituted + 24 UDP-N-acetyl-alpha-D-glucosamine(2-) <=> 24 H+ + Palmitoyllipoteichoic acid (n=24), linked, N-acetyl-D-glucosamine + 24 UDP  (cytosol)
   Genes: ECENVIRA811_RS24540
   MetaNetX MNXR67454

16. stearoyl-lipoteichoic acid synthesis (n=24), linked, N-acetylglucosamine substituted, EC 2.7.8.-
   Stearoyllipoteichoic acid (n=24), linked, unsubstituted + 24 UDP-N-acetyl-alpha-D-glucosamine(2-) <=> 24 H+ + Stearoyllipoteichoic acid (n=24), linked, N-acetyl-D-glucosamine + 24 UDP  (cytosol)
   Genes: ECENVIRA811_RS24540
   MetaNetX MNXR67456

17. anteisopentadecanoyl-lipoteichoic acid synthesis (n=24), linked, N-acetylglucosamine substituted, EC 2.7.8.-
   Anteisopentadecanoyllipoteichoic acid (n=24), linked, unsubstituted + 24 UDP-N-acetyl-alpha-D-glucosamine(2-) <=> Anteisopentadecanoyllipoteichoic acid (n=24), linked, N-acetyl-D-glucosamine + 24 H+ + 24 UDP  (cytosol)
   Genes: ECENVIRA811_RS24540
   MetaNetX MNXR67461

18. anteisoheptadecanoyl-lipoteichoic acid synthesis (n=24), linked, N-acetylglucosamine substituted, EC 2.7.8.-
   Anteisoheptadecanoyllipoteichoic acid (n=24), linked, unsubstituted + 24 UDP-N-acetyl-alpha-D-glucosamine(2-) <=> Anteisoheptadecanoyllipoteichoic acid (n=24), linked, N-acetyl-D-glucosamine + 24 H+ + 24 UDP  (cytosol)
   Genes: ECENVIRA811_RS24540
   MetaNetX MNXR67458

19. isotetradecanoyl-lipoteichoic acid synthesis (n=24), linked, N-acetylglucosamine substituted, EC 2.7.8.-
   Isotetradecanoyllipoteichoic acid (n=24), linked, unsubstituted + 24 UDP-N-acetyl-alpha-D-glucosamine(2-) <=> 24 H+ + Isotetradecanoyllipoteichoic acid (n=24), linked, N-acetyl-D-glucosamine + 24 UDP  (cytosol)
   Genes: ECENVIRA811_RS24540
   MetaNetX MNXR67459

20. isopentadecanoyl-lipoteichoic acid synthesis (n=24), linked, N-acetylglucosamine substituted, EC 2.7.8.-
   Isopentadecanoyllipoteichoic acid (n=24), linked, unsubstituted + 24 UDP-N-acetyl-alpha-D-glucosamine(2-) <=> 24 H+ + Isopentadecanoyllipoteichoic acid (n=24), linked, N-acetyl-D-glucosamine + 24 UDP  (cytosol)
   Genes: ECENVIRA811_RS24540
   MetaNetX MNXR67460

21. isohexadecanoyl-lipoteichoic acid synthesis (n=24), linked, N-acetylglucosamine substituted, EC 2.7.8.-
   Isohexadecanoyllipoteichoic acid (n=24), linked, unsubstituted + 24 UDP-N-acetyl-alpha-D-glucosamine(2-) <=> 24 H+ + Isohexadecanoyllipoteichoic acid (n=24), linked, N-acetyl-D-glucosamine + 24 UDP  (cytosol)
   Genes: ECENVIRA811_RS24540
   MetaNetX MNXR67462

22. isoheptadecanoyl-lipoteichoic acid synthesis (n=24), linked, N-acetylglucosamine substituted, EC 2.7.8.-
   Isoheptadecanoyllipoteichoic acid (n=24), linked, unsubstituted + 24 UDP-N-acetyl-alpha-D-glucosamine(2-) <=> 24 H+ + Isoheptadecanoyllipoteichoic acid (n=24), linked, N-acetyl-D-glucosamine + 24 UDP  (cytosol)
   Genes: ECENVIRA811_RS24540
   MetaNetX MNXR67457

23. UDP-N-acetylenolpyruvoylglucosamine reductase, EC 1.1.1.158
   H+ + NADPH + UDP-N-acetyl-3-O-(1-carboxyvinyl)-D-glucosamine => NADP+ + UDP-N-acetylmuramate  (cytosol)
   Genes: WP_001016682.1 or ECENVIRA811_RS25585
   MetaNetX MNXR55988

24. UDP-N-acetylmuramoyl-L-alanine synthetase, EC 6.3.2.8
   L-alanine + ATP + UDP-N-acetylmuramate => ADP + H+ + phosphate + UDP-N-acetylmuramoyl-L-alanine  (cytosol)
   Genes: ECENVIRA811_RS02725 or (WP_000919231.1 or WP_000044868.1)
   MetaNetX MNXR55986

25. UDP-N-acetylmuramoyl-L-alanyl-D-glutamate synthetase, EC 6.3.2.9
   ATP + D-Glutamate + UDP-N-acetylmuramoyl-L-alanine => ADP + H+ + phosphate + UDP-N-acetylmuramoyl-L-alanyl-D-glutamate  (cytosol)
   Genes: ECENVIRA811_RS02710
   MetaNetX MNXR5205

26. UDP-N-acetylmuramoyl-L-alanyl-D-glutamate:L-lysine ligase
   ATP + L-lysine + UDP-N-acetylmuramoyl-L-alanyl-D-glutamate <=> ADP + H+ + phosphate + UDP-N-acetylmuramoyl-L-alanyl-alpha-D-glutamyl-L-lysine  (cytosol)
   Genes: ECENVIRA811_RS19105 or WP_000192748.1

27. UDP-N-acetylmuramoyl-L-alanyl-D-glutamyl-meso-2,6-diaminopimelate synthetase, EC 6.3.2.13
   meso-2,6-Diaminoheptanedioate + ATP + UDP-N-acetylmuramoyl-L-alanyl-D-glutamate => ADP + H+ + phosphate + UDP-N-acetylmuramoyl-L-alanyl-D-gamma-glutamyl-meso-2,6-diaminopimelate  (cytosol)
   Genes: ECENVIRA811_RS02695
   MetaNetX MNXR5186

28. UDP-N-acetylmuramoyl-L-alanyl-D-glutamyl-meso-2,6-diaminopimeloyl-D-alanyl-D-alanine synthetase, EC 6.3.2.15
   D-Alanyl-D-alanine + ATP + UDP-N-acetylmuramoyl-L-alanyl-D-gamma-glutamyl-meso-2,6-diaminopimelate => ADP + H+ + phosphate + UDP-N-acetylmuramoyl-L-alanyl-D-glutamyl-meso-2,6-diaminopimeloyl-D-alanyl-D-alanine  (cytosol)
   MetaNetX MNXR5251

29. phospho-N-acetylmuramoyl-pentapeptide-transferase (meso-2,6-diaminopimelate), EC 2.7.8.13
   Undecaprenyl phosphate + UDP-N-acetylmuramoyl-L-alanyl-D-glutamyl-meso-2,6-diaminopimeloyl-D-alanyl-D-alanine => Undecaprenyl-diphospho-N-acetylmuramoyl-L-alanyl-D-glutamyl-meso-2,6-diaminopimeloyl-D-alanyl-D-alanine + UMP  (cytosol)
   Genes: WP_000964131.1 or ECENVIRA811_RS02705
   MetaNetX MNXR4101

30. UDP-N-acetylglucosamine-N-acetylmuramyl-(pentapeptide)pyrophosphoryl-undecaprenol N-acetylglucosamine transferase, EC 2.4.1.227
   UDP-N-acetyl-alpha-D-glucosamine(2-) + Undecaprenyl-diphospho-N-acetylmuramoyl-L-alanyl-D-glutamyl-meso-2,6-diaminopimeloyl-D-alanyl-D-alanine => H+ + Undecaprenyl-diphospho-N-acetylmuramoyl-(N-acetylglucosamine)-L-ala-D-glu-meso-2,6-diaminopimeloyl-D-ala-D-ala + UDP  (cytosol)
   Genes: ECENVIRA811_RS02720 or WP_000016559.1
   MetaNetX MNXR55985

31. glutamine synthetase (uaagmda), EC 6.3.1.2
   ATP + Ammonium + Undecaprenyl-diphospho-N-acetylmuramoyl-(N-acetylglucosamine)-L-ala-D-glu-meso-2,6-diaminopimeloyl-D-ala-D-ala => ADP + H+ + phosphate + Undecaprenyl-diphospho-N-acetylmuramoyl-(N-acetylglucosamine)-L-alanyl-D-glutaminyl-meso-2,6-diaminopimeloyl-D-alanyl-D-alanine  (cytosol)
   Genes: ECENVIRA811_RS24990
   MetaNetX MNXR83021

32. Peptidoglycan subunit synthesis
   Peptidoglycan polymer (n-1 subunits) + H+ + Undecaprenyl-diphospho-N-acetylmuramoyl-(N-acetylglucosamine)-L-ala-D-glu-meso-2,6-diaminopimeloyl-D-ala-D-ala => Peptidoglycan polymer (n subunits) + CO2 + Undecaprenyl diphosphate  (cytosol)
   Genes: ECENVIRA811_RS22280 or ECENVIRA811_RS03035
   MetaNetX MNXR67415

33. undecaprenyl-diphosphatase, EC 3.6.1.27
   H2O + Undecaprenyl diphosphate => H+ + phosphate + Undecaprenyl phosphate  (cytosol)
   Genes: ECENVIRA811_RS20625 or WP_001305111.1 or WP_001307079.1
   MetaNetX MNXR55989

34. UDP-N-acetylglucosamine:undecaprenylphosphate N-acetylglucosamine -1-phosphate transferase, EC 2.7.8.33
   UDP-N-acetyl-alpha-D-glucosamine(2-) + Undecaprenyl phosphate => UMP + Undecaprenyl diphospho N-acetyl-glucosamine  (cytosol)
   Genes: ECENVIRA811_RS24540
   MetaNetX MNXR81467

35. phospho-N-acetylmuramoyl-pentapeptide-transferase (gamma-glutamate), EC 2.7.8.13
   UDP-N-acetylmuramoyl-L-alanyl-gamma-D-glutamyl-L-lysyl-D-alanyl-D-alanine + Undecaprenyl phosphate => Undecaprenyl-diphospho-N-acetylmuramoyl-L-alanyl-gamma-D-glutamyl-L-lysyl-D-alanyl-D-alanine + UMP  (cytosol)
   Genes: WP_000964131.1 or ECENVIRA811_RS02705
   MetaNetX MNXR55822

36. UDP-N-acetylglucosamine-N-acetylmuramyl-(pentapeptide)pyrophosphoryl-undecaprenol N-acetylglucosamine transferase, EC 2.4.1.227
   Undecaprenyl-diphospho-N-acetylmuramoyl-L-alanyl-gamma-D-glutamyl-L-lysyl-D-alanyl-D-alanine + UDP-N-acetyl-alpha-D-glucosamine(2-) => H+ + Undecaprenyl-diphospho-N-acetylmuramoyl-(N-acetylglucosamine)-L-alanyl-gamma-D-glutamyl-L-lysyl-D-alanyl-D-alanine + UDP  (cytosol)
   Genes: WP_000016559.1 or ECENVIRA811_RS02720
   MetaNetX MNXR55984

37. glutamine synthetase (uaaGgla), EC 6.3.1.2
   ATP + Ammonium + Undecaprenyl-diphospho-N-acetylmuramoyl-(N-acetylglucosamine)-L-alanyl-gamma-D-glutamyl-L-lysyl-D-alanyl-D-alanine => ADP + H+ + phosphate + Undecaprenyl-diphospho-N-acetylmuramoyl-(N-acetylglucosamine)-L-alanyl-D-isoglutaminyl-L-lysyl-D-alanyl-D-alanine  (cytosol)
   Genes: ECENVIRA811_RS24990
   MetaNetX MNXR83020

38. Undecaprenyl diphosphate synthase, EC 2.5.1.31
   Farnesyl diphosphate + 8 Isopentenyl diphosphate => 8 Diphosphate + Undecaprenyl diphosphate  (cytosol)
   Genes: ECENVIRA811_RS03150
   MetaNetX MNXR55990

39. URFGTT, EC 2.1.1.-
   2-Octaprenyl-6-methoxy-1,4-benzoquinone + S-Adenosyl-L-methionine => 2-Octaprenyl-3-methyl-6-methoxy-1,4-benzoquinone + S-Adenosyl-L-homocysteine + H+  (cytosol)
   Genes: 1115997.3.4997_13.peg
   MetaNetX MNXR56039

Subsystem: Cell wall biosynthesis